AGORA2 Escherichia coli KTE45: Sphingolipid metabolism
Organism: Escherichia coli KTE45
13 reactions and 7 genes.

1. N-Acetyl-D-galactosaminyl-(N-acetylneuraminyl)-D-galactosyl-D-glucosylceramide Hydrolase
   N-Acetyl-D-galactosaminyl-1,4-beta-N-acetylneuraminyl-2,3-alpha-D- galactosyl-1,4-beta-D-glucosylceramide + H2O ⇌ N-acetylneuraminate + GA2  (cytosol)
   Genes: WP_000871486.1

2. (N-Acetylneuraminyl)-D-galactosyl-D-glucosylceramide hydrolase
   beta-D-Galactosyl-1,4-beta-D-glucosylceramide + N-acetylneuraminate ⇌ alpha-N-acetylneuraminosyl-(2->3)-beta-D-galactosyl-(1->4)-beta-D-glucosylceramide(1-) + H2O  (cytosol)
   Genes: WP_000871486.1

3. beta-D-Galactosyl-1,4-beta-D-glucosylceramide galactohydrolase
   beta-D-Galactosyl-1,4-beta-D-glucosylceramide + H2O ⇌ D-Galactose + D-glucosyl-N-acylsphingosine  (cytosol)
   Genes: WGK_RS18225

4. beta-D-Galactosyl-1,4-beta-D-glucosylceramide galactohydrolase
   beta-D-Galactosyl-1,4-beta-D-glucosylceramide + H2O ⇌ beta D-Galactose + D-glucosyl-N-acylsphingosine  (cytosol)
   Genes: WGK_RS18225

5. Phosphatidate Phosphatase, EC 3.1.3.4
   ceramide 1-phosphate(2-) + H2O → N-acylsphingosine + phosphate  (cytosol)
   Genes: WP_001350296.1

6. Sphingomyelin Synthase (Homo Sapiens)
   N-acylsphingosine + Phosphatidylcholine → diglyceride + sphingomyelin betaine  (cytosol)
   Genes: WP_000461633.1
   MetaNetX MNXR104453

7. Sphingomyelin Phosphodiesterase, EC 3.1.4.12
   H2O + sphingomyelin betaine → choline phosphate(1-) + N-acylsphingosine + H+  (cytosol)
   Genes: WGK_RS20720

8. S-Adenosyl-L-Methionine:Phosphodimethylethanolamine N-Methyltransferase, EC 2.1.1.103
   Phosphodimethylethanolamine + S-Adenosyl-L-methionine ⇌ S-Adenosyl-L-homocysteine + choline phosphate(1-)  (cytosol)
   Genes: WP_000139094.1
   KEGG R06869; MetaNetX MNXR105386

9. S-Adenosyl-L-Methionine:Methylethanolamine Phosphate N-Methyltransferase, EC 2.1.1.103
   N-methylethanolaminium phosphate(1-) + S-Adenosyl-L-methionine ⇌ Phosphodimethylethanolamine + S-Adenosyl-L-homocysteine + 2 H+  (cytosol)
   Genes: WP_000139094.1
   KEGG R06868; MetaNetX MNXR105385

10. Phosphatidate Phosphatase, EC 3.1.3.4
   H2O + sphingosine 1-phosphate(1-) → phosphate + sphingosine(1+)  (cytosol)
   Genes: WP_001350296.1

11. Sialidase, Cytosol (Neu2)
   N-acetylneuraminosyl-D-galactosyl-N-acetyl-D-galactosaminyl-(N-acetylneuraminosyl)-D-galactosyl-D-glucosylceramide dianion + H2O → N-acetylneuraminate + ganglioside GM1  (cytosol)
   Genes: WP_000871486.1

12. Serine C-Palmitoyltransferase, EC 2.3.1.50
   H+ + Palmitoyl-CoA (n-C16:0CoA) + L-serine → (2S)-1-hydroxy-3-oxooctadecan-2-aminium + CO2 + CoA  (cytosol)
   Genes: WP_000184875.1
   KEGG R01281; MetaNetX MNXR104347

13. 3-Sn-Phosphatidate Phosphohydrolase Sphingolipid Metabolism, EC 3.1.3.4
   H2O + (2S,3R)-2-azaniumyl-3-hydroxyoctadecyl phosphate → phosphate + sphinganine(1+)  (cytosol)
   Genes: WP_001350296.1